AGORA2 Staphylococcus aureus M1510: Methionine and cysteine metabolism
Organism: Staphylococcus aureus M1510
19 reactions and 20 genes.

reaction | equation | compartment | EC | gene rule | PMID
5MTHCYST: Methyltransferase | 5 Methyltetrahydropteroyltri L glutamate + S-Adenosyl-L-homocysteine + H+ <-> S-Adenosyl-L-methionine + Tetrahydropteroyltri L glutamate | cytosol | 2.1.1.- | WWS_RS05645 | -
AHCYSNS_r: S-adenosylhomocysteine nucleosidase reversible | S-Adenosyl-L-homocysteine + H2O <-> Adenine + S-Ribosyl-L-homocysteine | cytosol | 3.2.2.9 | WWS_RS12040 and WWS_RS12040 | -
RHCCE: S-ribosylhomocysteine cleavage enzyme | S-Ribosyl-L-homocysteine -> 4,5-dihydroxy-2,3-pentanedione + L-homocysteine | cytosol | 4.4.1.21 | WWS_RS14845 | -
CYSTS: Cystathionine Beta-Synthase | L-homocysteine + L-serine -> L-cystathionine + H2O | cytosol | 4.2.1.22 | 1169277.3.380_8.peg or 1169277.3.435_5.peg | -
CYSTGL: Cystathionine G-Lyase | L-cystathionine + H2O -> 2-Oxobutanoate + L-cysteine + Ammonium | cytosol | 4.4.1.1 | WWS_RS06025 | -
SHSL4r: O-succinylhomoserine lyase (elimination), reversible | H2O + O-Succinyl-L-homoserine <-> 2-Oxobutanoate + H+ + Ammonium + Succinate | cytosol | 4.2.99.9 | WWS_RS05660 | -
SHSL1r: O-succinylhomoserine lyase reversible | L-cysteine + O-Succinyl-L-homoserine <-> L-cystathionine + H+ + Succinate | cytosol | 4.2.99.9 | WWS_RS05660 | -
CYSTL: cystathionine b-lyase | L-cystathionine + H2O -> L-homocysteine + Ammonium + Pyruvate | cytosol | 4.4.1.8 | WWS_RS05655 | -
METS: Methionine Synthase | 5-Methyltetrahydrofolate + L-homocysteine -> H+ + L-methionine + 5,6,7,8-Tetrahydrofolate | cytosol | 2.1.1.13 | - | -
METAT: Methionine Adenosyltransferase | ATP + H2O + L-methionine -> S-Adenosyl-L-methionine + phosphate + Diphosphate | cytosol | 2.5.1.6 | WWS_RS12950 | -
METSOXR1r: L-methionine-S-oxide reductase, reversible | L-Methionine Sulfoxide + Reduced thioredoxin <-> H2O + L-methionine + Oxidized thioredoxin | cytosol | 1.8.4.13, 1.8.4.14 | WWS_RS10905 or WWS_RS17410 | -
CYSS3r: cysteine synthase (Thiosulfate) | O-Acetyl-L-serine + Reduced thioredoxin + thiosulfate(2-) <-> Acetate + L-cysteine + H+ + Sulfite + Oxidized thioredoxin | cytosol | 2.5.1.47 | WWS_RS06310 or WWS_RS04475 | -
CYSDS: Cysteine Desulfhydrase | L-cysteine + H2O -> Hydrogen sulfide + Ammonium + Pyruvate | cytosol | 4.4.1.1 | WWS_RS06025 or WWS_RS05655 | -
CYSS: cysteine synthase | O-Acetyl-L-serine + Hydrogen sulfide -> Acetate + L-cysteine + H+ | cytosol | 2.5.1.47 | 1169277.3.380_8.peg or 1169277.3.435_5.peg | -
METB1: O-Acetyl-L-homoserine succinate-lyase (adding cysteine) | O-Acetyl-L-homoserine + L-cysteine -> Acetate + L-cystathionine + H+ | cytosol | 2.5.1.48 | 1169277.3.303.peg | -
MTHPTGHM: 5 methyltetrahydropteroyltriglutamate homocysteine S methyltransferase | 5 Methyltetrahydropteroyltri L glutamate + L-homocysteine -> L-methionine + Tetrahydropteroyltri L glutamate | cytosol | 2.1.1.14 | 1169277.3.300_18.peg | -
HSERTA: homoserine O-trans-acetylase | Acetyl-CoA + L-homoserine <-> O-Acetyl-L-homoserine + CoA | cytosol | 2.3.1.31 | 1169277.3.2713.peg | -
SERATi: Serine acetyltransferase (EC 2.3.1.30) | Acetyl-CoA + L-serine -> O-Acetyl-L-serine + CoA | cytosol | 2.3.1.30 | 1169277.3.1324_3.peg or 1169277.3.452_1.peg | -
r0060: L-Serine Ammonia-Lyase Ec:4.3.1.17 | L-serine -> Ammonium + Pyruvate | cytosol | 4.3.1.17 | WWS_RS16765 and WWS_RS16770 | -